Metabolism of Other Amino Acids:Taurine and hypotaurine metabolism in an organism or community that the file does not name
Subsystem of iCY1106_github_orig (zoey-rw/soil_microbe_GEMs), a genome-scale metabolic model of an organism or community that the file does not name. It holds 3 reactions and 5 genes.

1. glutamate decarboxylase, EC 4.1.1.15
   H+ + l-cysteate -> CO2 + taurine  (cytoplasm)
   Genes: (MA-162-57) or (MA-055-308)

2. taurine dioxygenase, EC 1.14.11.17
   2-oxoglutarate + oxygen + taurine -> CO2 + sulfite + succinate + aminoacetaldehyde  (cytoplasm)
   Genes: MA-189-266

3. gamma-glutamyltransferase, EC 2.3.2.2
   glutathione + L-alanine -> l-gamma-glutamyl-l-alanine + cys-gly  (mitochondrion)
   Genes: (MA-090-101) or (MA-297-191)

Genes: MA-162-57, MA-055-308, MA-090-101, MA-297-191, MA-189-266